AGORA2 Enterococcus faecalis B878: Fatty acid oxidation
Organism: Enterococcus faecalis B878
3 reactions and 5 genes.

1. Acetyl Coenzyme A Carboxylase (ACCOAC), EC 6.4.1.2
   Acetyl-CoA + ATP + Bicarbonate → ADP + proton + Malonyl-CoA + hydrogenphosphate  (cytosol)
   Genes: SAY_RS18255

2. Malonyl Coenzyme A-Acp Transacylase (MCOATA), EC 2.3.1.85
   acyl carrier protein + Malonyl-CoA ⇌ Coenzyme A + Malonyl-[acyl-carrier protein]  (cytosol)
   Genes: SAY_RS16485

3. Acetyl Coenzyme A Acp Transacylase (ACOATA), EC 2.3.1.38
   acyl carrier protein + Acetyl-CoA ⇌ Acetyl-ACP + Coenzyme A  (cytosol)
   Genes: (SAY_RS16475 or SAY_RS04120) and SAY_RS16500